beta-Alanine Metabolism (SMP0448858, PW465842)

Organism: Escherichia coli str. K-12 substr. DH10B
Category: Metabolite Pathway / Metabolic
Propagated by homology from SMP0000915

Summary:
Beta-Alanine metabolism starts as a product of aspartate metabolism. Aspartate is decarboxylated by aspartate 1-decarboxylase, releasing carbon dioxide and beta-alanine. Beta-Alanine is then metabolized through a pantothenate synthease resulting in pantothenic acid. Pantothenic acid then undergoes phosphorylation through an ATP-driven pantothenate kinase, resulting in D-4-phosphopantothenate. Pantothenate, vitamin B5, is a precursor for synthesis of 4'-phosphopantetheine moiety of coenzyme A and acyl carrier protein. Plants and microorganisms can synthesize pantothenate de novo, but animals must obtain it from diet. Enzymes of beta-alanine metabolism are targets for anti-microbial drugs.

References:
PMID 8837478, PMID 8202364, PMID 9278503, PMID 16738553